Path2Models BMID000000142627: Dioxin degradation
Organism: Psychromonas sp. CNPT3
1 reaction and 1 gene.
The model assigns no subsystems; reactions are grouped by the KEGG pathway of their KEGG reaction, so a group may be only a fragment of its pathway. Arrows are two-way because the pipeline did not curate directions.

reaction | equation | compartment | EC | gene rule | PMID
acetaldehyde:NAD+ oxidoreductase (CoA-acetylating) | H(+) + NADH(2-) + acetyl-CoA(4-) <-> CoA + acetaldehyde + NAD(+) | intracellular | 1.2.1.10 | PCNPT3_01945 | -